Arginine and proline metabolism in Staphylococcus saprophyticus 772 SSAP
Subsystem of EMBL GEMs Staphylococcus saprophyticus 772 SSAP, a genome-scale metabolic model of Staphylococcus saprophyticus 772 SSAP. It holds 22 reactions and 23 genes.
The model file names no subsystems; reactions are grouped by the subsystem or pathway that their identifiers have in BiGG, VMH, KEGG or MetaCyc, so a group may be only a fragment of its pathway.

1. 4-aminobutyrate transaminase (ABTA), EC 2.6.1.19
   4-Aminobutanoate + 2-Oxoglutarate → L-Glutamate + Succinic semialdehyde  (cytosol)
   Genes: WP_048793777.1

2. N-acetylglutamate synthase (ACGS), EC 2.3.1.1
   Acetyl-CoA + L-Glutamate → N-Acetyl-L-glutamate + CoA + H+  (cytosol)
   Genes: WP_048793798.1

3. Acetylglutamate kinase (ACGK), EC 2.7.2.8
   N-Acetyl-L-glutamate + ATP → N-Acetyl-L-glutamyl 5-phosphate + ADP  (cytosol)
   Genes: WP_048793799.1

4. N-acetyl-g-glutamyl-phosphate reductase (AGPR), EC 1.2.1.38
   N-Acetyl-L-glutamate 5-semialdehyde + NADP+ + Phosphate ⇌ N-Acetyl-L-glutamyl 5-phosphate + H+ + NADPH  (cytosol)
   Genes: WP_048793797.1

5. Acetylornithine transaminase (ACOTA), EC 2.6.1.11
   N2-Acetyl-L-ornithine + 2-Oxoglutarate ⇌ N-Acetyl-L-glutamate 5-semialdehyde + L-Glutamate  (cytosol)
   Genes: WP_048793796.1

6. Succinate-semialdehyde dehydrogenase (NAD) (SSALx), EC 1.2.1.24
   H2O + NAD+ + Succinic semialdehyde → 2 H+ + NADH + Succinate  (cytosol)
   Genes: WP_048793749.1 or WP_048794366.1

7. Succinate-semialdehyde dehydrogenase (NADP) (SSALy), EC 1.2.1.79
   H2O + NADP+ + Succinic semialdehyde → 2 H+ + NADPH + Succinate  (cytosol)
   Genes: WP_048792828.1 or WP_048793749.1 or WP_048793778.1

8. Carbamoyl-phosphate synthase (glutamine-hydrolysing) (CBPS), EC 6.3.5.5
   2 ATP + L-Glutamine + H2O + Bicarbonate → 2 ADP + Carbamoyl phosphate + L-Glutamate + 2 H+ + Phosphate  (cytosol)
   Genes: WP_048794123.1 and WP_048794124.1

9. Ornithine carbamoyltransferase (OCBT), EC 2.1.3.3
   Carbamoyl phosphate + Ornithine ⇌ L-Citrulline + H+ + Phosphate  (cytosol)
   Genes: WP_048793914.1

10. Argininosuccinate synthase (ARGSS), EC 6.3.4.5
   L-Aspartate + ATP + L-Citrulline → AMP + N(omega)-(L-Arginino)succinate + H+ + Diphosphate  (cytosol)
   Genes: WP_048792687.1

11. Argininosuccinate lyase (ARGSL), EC 4.3.2.1
   N(omega)-(L-Arginino)succinate ⇌ L-Arginine + Fumarate  (cytosol)
   Genes: WP_048792686.1

12. Arginine decarboxylase (ARGDC), EC 4.1.1.19
   L-Arginine + H+ → Agmatine + CO2  (cytosol)
   Genes: WP_048793359.1

13. Agmatinase (AGMT), EC 3.5.3.11
   Agmatine + H2O → Putrescine + Urea  (cytosol)
   Genes: WP_048792395.1 or WP_048792788.1

14. Putrescine Transaminase (PTRCTA), EC 2.6.1.82
   2-Oxoglutarate + Putrescine → 4-Aminobutanal + L-Glutamate  (cytosol)

15. Ornithine cyclodeaminase (ORNCD), EC 4.3.1.12
   Ornithine → Ammonium + L-Proline  (cytosol)
   Genes: WP_080985237.1

16. Proline dehydrogenase (PROD2), EC 1.5.99.8
   FAD + L-Proline → 1-Pyrroline-5-carboxylate + FADH2 + H+  (cytosol)
   Genes: WP_048794434.1

17. 1-pyrroline-5-carboxylate dehydrogenase (P5CD), EC 1.5.1.12
   1-Pyrroline-5-carboxylate + 2 H2O + NAD+ → L-Glutamate + H+ + NADH  (cytosol)
   Genes: WP_048793854.1

18. Pyrroline-5-carboxylate reductase (P5CR), EC 1.5.1.2
   1-Pyrroline-5-carboxylate + 2 H+ + NADPH → NADP+ + L-Proline  (cytosol)
   Genes: WP_048793630.1 or WP_048794312.1

19. Pyrroline-5-carboxylate reductase(nadh) (P5CRx), EC 1.5.99.8
   1-Pyrroline-5-carboxylate + 2 H+ + NADH → NAD+ + L-Proline  (cytosol)
   Genes: WP_048794312.1

20. Ornithine Decarboxylase (ORNDC), EC 4.1.1.17
   H+ + Ornithine → CO2 + Putrescine  (cytosol)
   Genes: WP_048793359.1

21. Ornithine transaminase (ORNTA), EC 2.6.1.13
   2-Oxoglutarate + Ornithine → L-Glutamate + L-Glutamate 5-semialdehyde  (cytosol)
   Genes: WP_048792684.1

22. L-glutamate 5-semialdehyde dehydratase (spontaneous) (G5SADs)
   L-Glutamate 5-semialdehyde → 1-Pyrroline-5-carboxylate + H+ + H2O  (cytosol)
   Genes: none (spontaneous)